Aminosugar metabolism in Peptoniphilus lacrimalis DSM 7455
Subsystem of AGORA2 Peptoniphilus lacrimalis DSM 7455, a genome-scale metabolic model of Peptoniphilus lacrimalis DSM 7455, version 2.01. It holds 8 reactions and 6 genes.
Reactions are grouped by the subsystem they have in other AGORA2 strains.

1. CDPglucose 4,6-hydro-lyase (CDPGHL), EC 4.2.1.45
   CDPglucose => CDP-4-dehydro-6-deoxy-D-glucose + H2O  (cytoplasm)
   Genes: g.29655.CDS.98

2. Glutamine-Fructose-6-Phosphate Transaminase (GF6PTA), EC 2.6.1.16
   D-Fructose 6-phosphate + L-glutamine => D-Glucosamine 6-phosphate + L-glutamate  (cytoplasm)
   Genes: 1122949.3.1437.peg

3. UDP-N-Acetylglucosamine Diphosphorylase (UAGDP), EC 2.7.7.23
   N-Acetyl-D-glucosamine 1-phosphate + H+ + UTP => Diphosphate + UDP-N-acetyl-alpha-D-glucosamine(2-)  (cytoplasm)
   Genes: 1122949.3.1650_5_4.peg

4. UDP-N-acetylglucosamine 2-epimerase (UAG2E), EC 5.1.3.14
   UDP-N-acetyl-alpha-D-glucosamine(2-) <=> UDP-N-acetyl-D-mannosamine  (cytoplasm)
   Genes: g.29655.CDS.209

5. beta-1,4-N-acetylmannosaminyltransferase (UACMAMAT), EC 2.4.1.187
   UDP-N-acetyl-D-mannosamine + Undecaprenyl diphospho N-acetyl-glucosamine <=> N-Acetyl-beta-D-mannosaminyl-1,4-N-acetyl-D- glucosaminyldiphosphoundecaprenol + H+ + UDP  (cytoplasm)
   Genes: g.29655.CDS.387

6. UDP-N-acetyl-D-glucosamine 2-epimerase (Hydrolysis) (UAG2EMA), EC 3.2.1.183, 5.1.3.14, 5.1.3.7
   H2O + UDP-N-acetyl-alpha-D-glucosamine(2-) <=> N-acetyl-D-mannosamine + H+ + UDP  (cytoplasm)
   Genes: g.29655.CDS.209

7. UDP-N-Acetylglucosamine 4-Epimerase (UAG4E), EC 5.1.3.7
   UDP-N-acetyl-alpha-D-glucosamine(2-) <=> UDP-N-acetyl-D-galactosamine(2-)  (cytoplasm)

8. UDP-N-acetylglucosamine 1-carboxyvinyltransferase (EC 2.5.1.7) (UAGCVT_r)
   Phosphoenolpyruvate + UDP-N-acetyl-alpha-D-glucosamine(2-) <=> phosphate + UDP-N-acetyl-3-O-(1-carboxyvinyl)-D-glucosamine  (cytoplasm)
   Genes: g.29655.CDS.784